Lactobacillus rhamnosus strain Lr053 (Tjmoutinho/Lactobacillus): Drug metabolism - cytochrome P450
Organism: Lacticaseibacillus rhamnosus
3 reactions and 3 genes.
The model file names no subsystems; reactions are grouped by the subsystem or pathway that their identifiers have in BiGG, VMH, KEGG or MetaCyc, so a group may be only a fragment of its pathway.

reaction | equation | compartment | EC | gene rule | PMID
4-hydroxy-5-phenyltetrahydro-1,3-oxazin-2-one:NAD+ oxidoreductase | NAD + 4-Hydroxy-5-phenyltetrahydro-1,3-oxazin-2-one <=> NADH + H+ + 5-Phenyl-1,3-oxazinane-2,4-dione | cytosol | 1.1.1.1 | 47715__SBML_DOT`SBML_DOT__peg_._1642 or 47715__SBML_DOT`SBML_DOT__peg_._2443 or 47715__SBML_DOT`SBML_DOT__peg_._609 | -
alcophosphamide:NAD+ oxidoreductase | NADH + H+ + Aldophosphamide <=> NAD + Alcophosphamide | cytosol | 1.1.1.1 | 47715__SBML_DOT`SBML_DOT__peg_._1642 or 47715__SBML_DOT`SBML_DOT__peg_._2443 or 47715__SBML_DOT`SBML_DOT__peg_._609 | -
2-phenyl-1,3-propanediol monocarbamate:NAD+ oxidoreductase | NAD + 2-Phenyl-1,3-propanediol monocarbamate <=> NADH + H+ + 3-Carbamoyl-2-phenylpropionaldehyde | cytosol | 1.1.1.1 | 47715__SBML_DOT`SBML_DOT__peg_._1642 or 47715__SBML_DOT`SBML_DOT__peg_._2443 or 47715__SBML_DOT`SBML_DOT__peg_._609 | -